One subsystem of C_acetobutylicum (DriesClose/Validation-PaRMMoSaHN), a genome-scale metabolic model of an organism or community that the file does not name: 40 reactions and 7 genes.

- NAD + (S)-3-Hydroxybutyryl-CoA <=> H+ + NADH + Acetoacetyl-CoA in the cytosol. (S)-3-Hydroxybutanoyl-CoA:NAD+ oxidoreductase (EC 1.1.1.35), encoded by BCPNCO_13885.
- 2 Acetyl-CoA <=> CoA + Acetoacetyl-CoA in the cytosol. Acetyl-CoA:acetyl-CoA C-acetyltransferase (EC 2.3.1.16, 2.3.1.9), encoded by BCPNCO_14705 or BCPNCO_19510.
- (S)-3-Hydroxybutyryl-CoA <=> H2O + Crotonyl-CoA in the cytosol. (S)-3-Hydroxybutanoyl-CoA hydro-lyase (EC 4.2.1.55), encoded by BCPNCO_13905.
- H+ + NADH + Crotonyl-CoA => NAD + Butyryl-CoA in the cytosol. Butanoyl-CoA:(acceptor) 2,3-oxidoreductase (EC 1.3.1.44), encoded by BCPNCO_02550.
- Acetyl-CoA + Butyryl-CoA <=> CoA + 3-Oxohexanoyl-CoA in the cytosol. butanoyl-CoA:acetyl-CoA C-butanoyltransferase (EC 2.3.1.9, 2.3.1.16), encoded by BCPNCO_14705 or BCPNCO_19510.
- NAD + (S)-Hydroxyhexanoyl-CoA <=> H+ + NADH + 3-Oxohexanoyl-CoA in the cytosol. (S)-Hydroxyhexanoyl-CoA:NAD+ oxidoreductase (EC 1.1.1.35), encoded by BCPNCO_13885.
- (R)-3-Hydroxybutanoyl-CoA <=> H2O + Crotonyl-CoA in the cytosol. (3R)-3-Hydroxybutanoyl-CoA hydro-lyase (EC 4.2.1.55), encoded by BCPNCO_13905.
- H2O + H+ + Crotonyl-CoA <=> 3-Hydroxybutanoyl-CoA in the cytosol. rxn03874 (EC 4.2.1.55), encoded by BCPNCO_13905.
- (S)-3-Hydroxydodecanoyl-CoA <=> H2O + (2E)-Dodecenoyl-CoA in the cytosol. (S)-3-Hydroxydodecanoyl-CoA hydro-lyase (EC 4.2.1.74), encoded by BCPNCO_13905.
- NAD + (S)-3-Hydroxyhexadecanoyl-CoA <=> H+ + NADH + 3-Oxopalmitoyl-CoA in the cytosol. (S)-3-Hydroxyhexadecanoyl-CoA:NAD+ oxidoreductase (EC 1.1.1.35), encoded by BCPNCO_13885.
- (S)-3-Hydroxyhexadecanoyl-CoA <=> H2O + (2E)-Hexadecenoyl-CoA in the cytosol. (S)-3-Hydroxyhexadecanoyl-CoA hydro-lyase (EC 4.2.1.74), encoded by BCPNCO_13905.
- NAD + (S)-3-Hydroxydodecanoyl-CoA <=> H+ + NADH + 3-Oxododecanoyl-CoA in the cytosol. (S)-3-Hydroxydodecanoyl-CoA:NAD+ oxidoreductase (EC 1.1.1.35), encoded by BCPNCO_13885.
- NAD + (S)-Hydroxydecanoyl-CoA <=> H+ + NADH + 3-Oxodecanoyl-CoA in the cytosol. (S)-Hydroxydecanoyl-CoA:NAD+ oxidoreductase (EC 1.1.1.35), encoded by BCPNCO_13885.
- (S)-Hydroxydecanoyl-CoA <=> H2O + (2E)-Decenoyl-CoA in the cytosol. (S)-Hydroxydecanoyl-CoA hydro-lyase (EC 4.2.1.74), encoded by BCPNCO_13905.
- NAD + (S)-Hydroxyoctanoyl-CoA <=> H+ + NADH + 3-Oxooctanoyl-CoA in the cytosol. (S)-Hydroxyoctanoyl-CoA:NAD+ oxidoreductase (EC 1.1.1.35), encoded by BCPNCO_13885.
- (S)-Hydroxyoctanoyl-CoA <=> H2O + (2E)-Octenoyl-CoA in the cytosol. (S)-Hydroxyoctanoyl-CoA hydro-lyase (EC 4.2.1.74), encoded by BCPNCO_13905.
- (S)-Hydroxyhexanoyl-CoA <=> H2O + (2E)-Hexenoyl-CoA in the cytosol. (S)-Hydroxyhexanoyl-CoA hydro-lyase (EC 4.2.1.74), encoded by BCPNCO_13905.
- H+ + NADH + (2E)-Hexenoyl-CoA => NAD + Hexanoyl-CoA in the cytosol. trans-2-hexenoyl-CoA  reductase (NAD+) (EC 1.3.1.44), encoded by BCPNCO_02550.
- NAD + 3alpha,7alpha,24-Trihydroxy-5beta-cholestanoyl-CoA <=> H+ + NADH + 3alpha,7alpha-Dihydroxy-5beta-24-oxocholestanoyl-CoA in the cytosol. 3alpha,7alpha,24-trihydroxy-5beta-cholestanoyl-CoA:NAD+ oxidoreductase (EC 1.1.1.35), encoded by BCPNCO_13885.
- NAD + 3alpha,7alpha,12alpha,24-Tetrahydroxy-5beta-cholestanoyl-CoA <=> H+ + NADH + 3alpha,7alpha,12alpha-Trihydroxy-5beta-24-oxocholestanoyl-CoA in the cytosol. 3alpha,7alpha,12alpha,24-tetrahydroxy-5beta-cholestanoyl-CoA:NAD+ oxidoreductase (EC 1.1.1.35), encoded by BCPNCO_13885.
- NAD + (24R,25R)-3alpha,7alpha,12alpha,24-Tetrahydroxy-5beta-cholestan-26- oyl-CoA <=> H+ + NADH + 3alpha,7alpha,12alpha-Trihydroxy-5beta-24-oxocholestanoyl-CoA in the cytosol. 3alpha,7alpha,12alpha,24-tetrahydroxy-5beta-cholestanoyl-CoA:NAD+ oxidoreductase (EC 1.1.1.35), encoded by BCPNCO_13885.
- NAD + (Hydroxymethylphenyl)succinyl-CoA <=> H+ + NADH + Benzoylsuccinyl-CoA in the cytosol. (3S)-3-Hydroxyacyl-CoA:NAD+ oxidoreductase (EC 1.1.1.35), encoded by BCPNCO_13885.
- H+ + NADH + 3-Oxoadipyl-CoA => NAD + (3S)-3-Hydroxyadipyl-CoA in the cytosol. (S)-3-hydroxyacyl-CoA:NAD+ oxidoreductase (EC 1.1.1.35), encoded by BCPNCO_13885.
- NAD + (S)-3-Hydroxyacyl-CoA <=> H+ + NADH + 3-Oxoacyl-CoA in the cytosol. (3S)-3-Hydroxyacyl-CoA:NAD+ oxidoreductase (EC 1.1.1.35), encoded by BCPNCO_13885.
- (S)-3-Hydroxyacyl-CoA <=> H2O + trans-2-Enoyl-CoA in the cytosol. (3S)-3-Hydroxyacyl-CoA hydro-lyase (EC 4.2.1.74), encoded by BCPNCO_13905.
- H+ + NADH + 3-Oxotetradecanoyl-CoA => NAD + (S)-3-Hydroxytetradecanoyl-CoA in the cytosol. (S)-3-Hydroxytetradecanoyl-CoA:NAD+ oxidoreductase (EC 1.1.1.35), encoded by BCPNCO_13885.
- (S)-3-Hydroxytetradecanoyl-CoA <=> H2O + (2E)-Tetradecenoyl-CoA in the cytosol. (S)-3-Hydroxytetradecanoyl-CoA hydro-lyase (EC 4.2.1.74), encoded by BCPNCO_13905.
- 3-Hydroxy-OPC8-CoA <=> H2O + trans-2-Enoyl-OPC8-CoA in the cytosol. rxn07679 (EC 4.2.1.74), encoded by BCPNCO_13905.
- NAD + 3-Hydroxy-OPC8-CoA <=> H+ + NADH + 3-Oxo-OPC8-CoA in the cytosol. rxn07680 (EC 1.1.1.35), encoded by BCPNCO_13885.
- 3-Hydroxy-OPC6-CoA <=> H2O + trans-2-Enoyl-OPC6-CoA in the cytosol. rxn07683 (EC 4.2.1.74), encoded by BCPNCO_13905.
- NAD + 3-Hydroxy-OPC6-CoA <=> H+ + NADH + 3-Oxo-OPC6-CoA in the cytosol. rxn07684 (EC 1.1.1.35), encoded by BCPNCO_13885.
- 3-Hydroxy-OPC4-CoA <=> H2O + trans-2-Enoyl-OPC4-CoA in the cytosol. rxn07687 (EC 4.2.1.74), encoded by BCPNCO_13905.
- NAD + 3-Hydroxy-OPC4-CoA <=> H+ + NADH + 3-Oxo-OPC4-CoA in the cytosol. rxn07688 (EC 1.1.1.35), encoded by BCPNCO_13885.
- NAD + 3-Hydroxy-5-methylhex-4-enoyl-CoA <=> H+ + NADH + 5-Methyl-3-oxo-4-hexenoyl-CoA in the cytosol. 3-hydroxy-5-methylhex-4-enoyl-CoA:NAD+ oxidoreductase (EC 1.1.1.35), encoded by BCPNCO_13885.
- NAD + (S)-3-Hydroxyoctadecanoyl-CoA => H+ + NADH + 3-Oxostearoyl-CoA in the cytosol. 3-hydroxyacyl-CoA dehydrogenase (3-oxooctadecanoyl-CoA) (EC 1.1.1.35), encoded by BCPNCO_13885.
- NAD + (2R)-3-hydroxy-2-methylpropanoate <=> H+ + NADH + (2S)-2-methyl-3-oxopropanoate in the cytosol. 3-Hydroxy-2-methylpropanoate:NAD+ oxidoreductase (EC 1.1.1.35), encoded by BCPNCO_13885 or BCPNCO_17085.
- H+ + NADH + 4-methylpent-2-enoyl-CoA => NAD + 4-methylpentanoyl-CoA in the cytosol. trans-2-enoyl-CoA reductase (NAD+) (EC 1.3.1.44), encoded by BCPNCO_02550.
- H+ + CO2 + Acetyl-CoA + 2 Reducedferredoxin <=> Pyruvate + CoA + 2 Oxidizedferredoxin in the cytosol. pyruvate ferredoxin oxidoreductase (EC 1.2.7.1, 1.2.7.2), encoded by BCPNCO_12770.
- 2 H+ + Pyruvate + CoA + FMN => CO2 + Acetyl-CoA + FMNH2 in the cytosol. PDH2 (EC 1.2.7.1, 1.2.7.2), encoded by BCPNCO_12770.
- CoA + 2-Oxobutyrate + 2 Oxidizedferredoxin => H+ + CO2 + Propionyl-CoA + 2 Reducedferredoxin in the cytosol. 2-oxobutanoate:ferredoxin 2-oxidoreductase (CoA-propionylating) (EC 1.2.7.1, 1.2.7.2), no gene assigned.

Subsystem: pyruvate fermentation to hexanol (engineered)